Organism: Lautropia mirabilis ATCC 51599
Category: Metabolite Pathway / Metabolic
Propagated by homology from SMP0000903

Summary
The degradation of galactose, also known as Leloir pathway, requires 3 main enzymes once Beta-D-galactose has been converted to galactose through an Aldose-1-epimerase. These are: galactokinase , galactose-1-phosphate uridylyltransferase and UDP-glucose 4-epimerase. Beta-D-galactose can be uptaken from the environment through a galactose proton symporter. It can also be produced by lactose degradation involving a lactose permease to uptake lactose from the environment and a beta-galactosidase to turn lactose into Beta-D-galactose. Galactose is degraded through the following process: Beta-D-galactose is introduced into the cytoplasm through a galactose proton symporter, or it can be synthesized from an alpha lactose that is introduced into the cytoplasm through a lactose permease. Alpha lactose interacts with water through a beta-galactosidase resulting in a beta-D-glucose and beta-D-galactose. Beta-D-galactose is isomerized into D-galactose. D-Galactose undergoes phosphorylation through a galactokinase, hence producing galactose 1 phosphate. On the other side of the pathway, a gluose-1-phosphate (product of the interaction of alpha-D-glucose 6-phosphate with a phosphoglucomutase resulting in a alpha-D-glucose-1-phosphate, an isomer of Glucose 1-phosphate, or an isomer of Beta-D-glucose 1-phosphate) interacts with UTP and a hydrogen ion in order to produce a uridine diphosphate glucose. This is followed by the interaction of galactose-1-phosphate with an established amount of uridine diphosphate glucose through a galactose-1-phosphate uridylyltransferase, which in turn output a glucose-1-phosphate and a uridine diphosphate galactose. The glucose -1-phosphate is transformed into a uridine diphosphate glucose through UTP--glucose-1-phosphate uridylyltransferase. The product, uridine diphosphate glucose, can undergo a reversible reaction in which it can be turned into uridine diphosphategalactose through an UDP-glucose 4-epimerase, and so the cycle can keep going as long as more lactose or galactose is imported into the cell.

Pathway: Galactose Degradation/Leloir Pathway (SMP0438216)